One subsystem of Microcystis_aeruginosa_SPC_777_net_KBase_model (jackmeersman/ComputationalBiologyResearch), a genome-scale metabolic model of Microcystis aeruginosa: 6 reactions and 7 genes.
The model file names no subsystems; reactions are grouped by the subsystem or pathway that their identifiers have in BiGG, VMH, KEGG or MetaCyc, so a group may be only a fragment of its pathway.

- H+ + H2CO3 <=> H2O + CO2 in the cytosol_0. carbonate hydro lyase carbon dioxide forming (EC 4.2.1.1), encoded by kb|g.32213.CDS.3940 or kb|g.32213.CDS.1340 or kb|g.32213.CDS.3651.
- H2O + NAD + NH3 <=> NADH + 2 H+ + Hydroxylamine in the cytosol_0. ammonia NAD oxidoreductase (EC 1.7.1.10, 1.7.99.1), encoded by kb|g.32213.CDS.1654.
- 2 H2O + NH3 + 6 Oxidizedferredoxin <=> 8 H+ + Nitrite + 6 Reducedferredoxin in the cytosol_0. Ammonia:ferredoxin oxidoreductase (EC 1.7.7.1), encoded by kb|g.32213.CDS.2135.
- 3 NADH + 5 H+ + Nitrite => 2 H2O + 3 NAD + NH3 in the cytosol_0. ammonium-hydroxide:NADP+ oxidoreductase (EC 1.6.6.-, 1.7.1.15, 1.7.1.4), encoded by kb|g.32213.CDS.5502.
- H+ + H2CO3 + Cyanate <=> CO2 + Carbamate in the cytosol_0. Cyanate C-N-lyase (EC 4.2.1.104), encoded by kb|g.32213.CDS.2928.
- 2 H+ + Carbamate <=> CO2 + NH3 in the cytosol_0. carbamate hydro-lyase (EC 3.5.1.110, 4.2.1.104), encoded by kb|g.32213.CDS.2928.

Subsystem: Nitrogen metabolism